Retinol metabolism in Homo sapiens
Subsystem of blankName (saracardoso/Metabolic_Models), a genome-scale metabolic model of Homo sapiens. It holds 63 reactions and 99 genes.

reaction | equation | compartment | EC | gene rule | PMID
MAR06632 | NADP+ + retinol → H+ + NADPH + retinal | endoplasmic reticulum | 1.1.1.300 | RDH11 or DHRS9 or RDH8 or RDH10 or RDH12 or DHRS3 | -
MAR06647 | H2O + NAD+ + retinal → 2 H+ + NADH + retinoate | endoplasmic reticulum | 1.2.1.36 | ALDH1A2 or ALDH1A1 | - Closed in the default model.
MAR06658 | H+ + NADPH + O2 + retinoate → 18-hydroxy-all-trans-retinoate + H2O + NADP+ | endoplasmic reticulum | 1.14.14.1 | CYP3A43 or CYP2D6 or CYP3A5 or CYP2C18 or CYP2E1 or CYP2J2 or CYP19A1 or CYP1B1 or CYP2C9 or CYP2C8 or CYP1A1 or CYP1A2 or CYP4B1 or CYP2U1 or CYP3A4 or CYP3A7 or CYP2C19 or CYP2S1 or CYP4F11 or CYP4Z1 or CYP4F12 or CYP4X1 or CYP4F8 or CYP2B6 or CYP2F1 or CYP2A13 or CYP2A7 or CYP2A6 | 12091498, 10823918
MAR06660 | 9-cis-retinoate ⇌ retinoate | endoplasmic reticulum | - | - | 9647871
MAR06701 | H+ + NADPH + O2 + retinoate → 4-hydroxy-all-trans-retinoate + H2O + NADP+ | endoplasmic reticulum | 1.14.-.- | CYP26A1 | -
MAR06703 | 4-hydroxy-all-trans-retinoate + H+ + NADPH + O2 → 4-oxo-all-trans-retinoate + 2 H2O + NADP+ | endoplasmic reticulum | 1.14.-.- | CYP26B1 | -
MAR08713 | retinoate + UDP-glucuronate → retinoyl-glucuronide + UDP | endoplasmic reticulum | 2.4.1.17 | UGT1A1 or UGT1A8 or UGT1A10 | -
MAR06649 | H+ + NADPH + O2 + retinal → 4-OH-retinal + H2O + NADP+ | endoplasmic reticulum | 1.14.14.1 | CYP1A2 | 9647871
MAR06650 | retinal → 9-cis-retinal | endoplasmic reticulum | - | RBP2 or RBP1 | 9647871 Closed in the default model.
MAR06652 | 9-cis-retinal + H2O + NAD+ ⇌ 9-cis-retinoate + 2 H+ + NADH | endoplasmic reticulum | 1.2.1.36 | ALDH1A2 or ALDH1A1 | 11007799, 11279029, 10559215
MAR06665 | 9-cis-retinoate + NADPH + O2 → 4-oxo-9-cis-retinoate + H+ + H2O + NADP+ | endoplasmic reticulum | 1.14.-.- | CYP26B1 | 12091498, 10823918
MAR06669 | 4-oxo-9-cis-retinoate + UDP-glucuronate → 4-oxo-9-cis-retinoyl-beta-glucuronide + UDP | endoplasmic reticulum | 2.4.1.17 | UGT2B10 or UGT2A3 or UGT2B28 or UGT3A1 or UGT2B4 or UGT1A6 or UGT3A2 or UGT2B7 or UGT2A1 or UGT2B15 or UGT2B17 or UGT2B11 or UGT1A5 or UGT1A9 or UGT1A1 or UGT1A8 or UGT1A10 or UGT1A3 or UGT1A7 or UGT1A4 | 8295481
MAR06654 | 9-cis-retinal + H+ + NADPH + O2 → 4-OH-9-cis-retinal + H2O + NADP+ | endoplasmic reticulum | 1.14.14.1 | CYP1A2 | 9647871
MAR06656 | 4-OH-9-cis-retinal + H+ + NADPH + O2 → 4-oxo-9-cis-retinal + 2 H2O + NADP+ | endoplasmic reticulum | 1.14.14.1 | CYP1A2 | -
MAR06633 | NAD+ + retinol → H+ + NADH + retinal | endoplasmic reticulum | 1.1.1.1, 1.1.1.105 | HSD17B6 or RDH5 or ADHFE1 or SDR16C5 or ADH6 or ADH1A or ADH7 or ADH1B or ADH5 or ADH4 or ADH1C | - Closed in the default model.
MAR06636 | H2O + retinyl-ester → H+ + retinol + fatty acid pool | cytosol | 3.1.1.1, 3.1.1.3 | PNPLA4 or LIPE or PNPLA3 or LIPG or AADAC or DAGLA or RBP4 or CES5A or DAGLB or LIPC or CEL or CES3 or CES2 or PNLIP or PNPLA2 or LIPF or PNLIPRP1 or CES1 or PNLIPRP3 or PNLIPRP2 | - Closed in the default model.
MAR06630 | NADP+ + retinol → H+ + NADPH + retinal | cytosol | 1.1.1.300 | RDH11 or DHRS9 or RDH8 or RDH10 or RDH12 or DHRS3 | - Closed in the default model.
MAR06646 | H2O + NAD+ + retinal → 2 H+ + NADH + retinoate | cytosol | 1.2.1.36 | ALDH1A2 or ALDH1A1 | - Closed in the default model.
MAR06657 | H+ + NADPH + O2 + retinoate → 18-hydroxy-all-trans-retinoate + H2O + NADP+ | cytosol | 1.14.14.1 | CYP3A43 or CYP2D6 or CYP3A5 or CYP2C18 or CYP2E1 or CYP2J2 or CYP19A1 or CYP1B1 or CYP2C9 or CYP2C8 or CYP1A1 or CYP1A2 or CYP4B1 or CYP2U1 or CYP3A4 or CYP3A7 or CYP2C19 or CYP2S1 or CYP4F11 or CYP4Z1 or CYP4F12 or CYP4X1 or CYP4F8 or CYP2B6 or CYP2F1 or CYP2A13 or CYP2A7 or CYP2A6 | 12091498, 10823918
MAR06661 | 13-cis-retinoate ⇌ retinoate | cytosol | - | GSTM1 | 9647871
MAR06700 | H+ + NADPH + O2 + retinoate → 4-hydroxy-all-trans-retinoate + H2O + NADP+ | cytosol | 1.14.-.- | CYP26A1 | -
MAR06702 | 4-hydroxy-all-trans-retinoate + H+ + NADPH + O2 → 4-oxo-all-trans-retinoate + 2 H2O + NADP+ | cytosol | 1.14.-.- | CYP26B1 | -
MAR08698 | 2 H+ + NADPH + retinoate ⇌ H2O + NADP+ + retinal | cytosol | - | - | -
MAR06648 | H+ + NADPH + O2 + retinal → 4-OH-retinal + H2O + NADP+ | cytosol | 1.14.14.1 | CYP1A2 | 9647871
MAR06651 | retinal → 11-cis-retinal | cytosol | - | RBP2 or RBP1 | -
MAR06638 | 11-cis-retinal + H+ + NADH → 11-cis-retinol + NAD+ | cytosol | 1.1.1.105 | HSD17B6 or RDH5 or RDH16 or RLBP1 or DHRS4 or SDR16C5 or DHRS4L2 or RBP3 | - Closed in the default model.
MAR08711 | 11-cis-retinol ⇌ retinol | cytosol | - | - | -
MAR06631 | NAD+ + retinol → H+ + NADH + retinal | cytosol | 1.1.1.1, 1.1.1.105 | HSD17B6 or RDH5 or ADHFE1 or SDR16C5 or ADH6 or ADH1A or ADH7 or ADH1B or ADH5 or ADH4 or ADH1C | - Closed in the default model.
MAR06690 | APE + H+ + H2O ⇌ PE-LD pool + retinal | cytosol | - | - | -
MAR06691 | A2PE-H2 + H2O ⇌ APE + H+ + retinal | cytosol | - | - | -
MAR06634 | NADPH + O2 + retinol → 4-oxoretinol + H+ + H2O + NADP+ | cytosol | 1.14.-.- | CYP26A1 | -
MAR06641 | H+ + NADPH + O2 + retinol → 4-hydroxyvitamin A1 + H2O + NADP+ | cytosol | 1.14.-.- | CYP26B1 | 9581846
MAR06643 | retinol → 9-cis-retinol | cytosol | - | RBP2 or RBP1 | -
MAR06645 | retinol → 13-cis-retinol | cytosol | - | RBP2 or RBP1 | - Closed in the default model.
MAR08709 | 11-cis-retinal + H+ + NADPH → 11-cis-retinol + NADP+ | cytosol | 1.1.1.105 | HSD17B6 or RDH5 or RDH16 or RLBP1 or DHRS4 or SDR16C5 or DHRS4L2 or RBP3 | - Closed in the default model.
MAR08700 | H+ + NADPH + O2 + retinoate → 4-hydroxyretinoic acid + H2O + NADP+ | cytosol | - | CYP2J2 or CYP2C9 or CYP2C8 | - Closed in the default model.
MAR06637 | H2O + retinyl-ester → 11-cis-retinol + H+ + fatty acid pool | cytosol | 3.1.1.64 | RPE65 | - Closed in the default model.
MAR06642 | H+ + NADPH + O2 + retinol → 4-hydroxyvitamin A1 + H2O + NADP+ | endoplasmic reticulum | 1.14.-.- | CYP26B1 | 9581846
MAR06644 | 9-cis-retinal + H+ + NADH → 9-cis-retinol + NAD+ | cytosol | 1.1.1.105 | HSD17B6 or RDH5 or RDH16 or RLBP1 or DHRS4 or SDR16C5 or DHRS4L2 or RBP3 | - Closed in the default model.
MAR06653 | 9-cis-retinal + H+ + NADPH + O2 → 4-OH-9-cis-retinal + H2O + NADP+ | cytosol | 1.14.14.1 | CYP1A2 | 9647871 Closed in the default model.
MAR06655 | 4-OH-9-cis-retinal + H+ + NADPH + O2 → 4-oxo-9-cis-retinal + 2 H2O + NADP+ | cytosol | 1.14.14.1 | CYP1A2 | -
MAR06659 | 9-cis-retinoate → retinoate | cytosol | - | - | 9647871 Closed in the default model.
MAR06664 | 9-cis-retinoate + NADPH + O2 → 4-oxo-9-cis-retinoate + H+ + H2O + NADP+ | cytosol | 1.14.-.- | CYP26B1 | 12091498, 10823918
MAR06668 | 4-oxo-9-cis-retinoate + UDP-glucuronate ⇌ 4-oxo-9-cis-retinoyl-beta-glucuronide + UDP | cytosol | 2.4.1.17 | UGT2B10 or UGT2A3 or UGT2B28 or UGT3A1 or UGT2B4 or UGT1A6 or UGT3A2 or UGT2B7 or UGT2A1 or UGT2B15 or UGT2B17 or UGT2B11 or UGT1A5 or UGT1A9 or UGT1A1 or UGT1A8 or UGT1A10 or UGT1A3 or UGT1A7 or UGT1A4 | 8295481
MAR06672 | 13-cis-retinal → retinal | cytosol | - | - | 9647871 Closed in the default model.
MAR06673 | 13-cis-retinal → retinal | endoplasmic reticulum | - | - | 9647871 Closed in the default model.
MAR06674 | 13-cis-retinal + H2O + NAD+ → 2 H+ + NADH + retinoate | endoplasmic reticulum | 1.2.1.36 | ALDH1A2 or ALDH1A1 | 10559215 Closed in the default model.
MAR06675 | 13-cis-retinal + H2O + NAD+ → 13-cis-retinoate + 2 H+ + NADH | cytosol | 1.2.1.36 | ALDH1A2 or ALDH1A1 | 10559215, 11007799 Closed in the default model.
MAR06679 | 13-cis-retinoate + UDP-glucuronate → 13-cis-retinoyl-glucuronide + UDP | cytosol | 2.4.1.17 | UGT2B10 or UGT2A3 or UGT2B28 or UGT3A1 or UGT2B4 or UGT1A6 or UGT3A2 or UGT2B7 or UGT2A1 or UGT2B15 or UGT2B17 or UGT2B11 or UGT1A5 or UGT1A9 or UGT1A1 or UGT1A8 or UGT1A10 or UGT1A3 or UGT1A7 or UGT1A4 | 10702251
MAR06687 | 13-cis-retinoate + H+ + NADPH + O2 → 5,8-epoxy-13-cis-retinoate + H2O + NADP+ | cytosol | 1.14.-.- | CYP26B1 | 11221542
MAR08699 | 13-cis-retinal + H2O + NADP+ ⇌ 13-cis-retinoate + 2 H+ + NADPH | cytosol | - | - | -
MAR06676 | 13-cis-retinal + H2O + NAD+ ⇌ 13-cis-retinoate + 2 H+ + NADH | endoplasmic reticulum | 1.2.1.36 | ALDH1A2 or ALDH1A1 | 10559215, 11007799
MAR06662 | 13-cis-retinoate → retinoate | endoplasmic reticulum | - | - | 9647871 Closed in the default model.
MAR06680 | 13-cis-retinoate + UDP-glucuronate → 13-cis-retinoyl-beta-D-glucuronide + UDP | endoplasmic reticulum | 2.4.1.17 | UGT2B10 or UGT2A3 or UGT2B28 or UGT3A1 or UGT2B4 or UGT1A6 or UGT3A2 or UGT2B7 or UGT2A1 or UGT2B15 or UGT2B17 or UGT2B11 or UGT1A5 or UGT1A9 or UGT1A1 or UGT1A8 or UGT1A10 or UGT1A3 or UGT1A7 or UGT1A4 | 10702251
MAR06682 | 13-cis-retinoate + H+ + NADPH + O2 → 4-oxo-13-cis-retinoate + H2O + NADP+ | endoplasmic reticulum | 1.14.-.- | CYP26B1 | 12091498, 10823918
MAR08717 | 13-cis-retinoate + UDP-glucuronate → 13-cis-retinoyl-glucuronide + UDP | endoplasmic reticulum | 2.4.1.17 | UGT1A1 or UGT1A8 or UGT1A10 | - Closed in the default model.
MAR06677 | 13-cis-retinal + H+ + NADPH + O2 → 4-OH-13-cis-retinal + H2O + NADP+ | cytosol | 1.14.-.- | CYP26A1 | 9647871
MAR06678 | 13-cis-retinal + H+ + NADPH + O2 → 4-OH-13-cis-retinal + H2O + NADP+ | endoplasmic reticulum | 1.14.-.- | CYP26A1 | 9647871
MAR06692 | A2PE-H2 + FAD ⇌ A2PE + FADH2 | cytosol | - | - | -
MAR06693 | A2PE + H2O ⇌ H+ + N-retinylidene-N-retinylethanolamine + phosphatidate-LD-PE pool | cytosol | - | - | -
MAR08697 | beta-carotene + O2 → 2 retinal | cytosol | 3.1.6.14 | BCO1 | -
MAR08702 | 9-cis-retinal → retinal | cytosol | - | - | - Closed in the default model.
MAR08710 | 13-cis-retinal + H+ + NADH → 13-cis-retinol + NAD+ | cytosol | 1.1.1.315 | RDH5 | - Closed in the default model.

Genes: RDH11, DHRS9, RDH8, RDH10, RDH12, DHRS3, HSD17B6, RDH5, ADHFE1, SDR16C5, ADH6, ADH1A, ADH7, ADH1B, ADH5, ADH4, ADH1C, CYP26A1, PNPLA4, LIPE, PNPLA3, LIPG, AADAC, DAGLA, RBP4, CES5A, DAGLB, LIPC, CEL, CES3, CES2, PNLIP, PNPLA2, LIPF, PNLIPRP1, CES1, PNLIPRP3, PNLIPRP2, RPE65, RDH16, RLBP1, DHRS4, DHRS4L2, RBP3, CYP26B1, RBP2, RBP1, ALDH1A2, ALDH1A1, CYP1A2, CYP3A43, CYP2D6, CYP3A5, CYP2C18, CYP2E1, CYP2J2, CYP19A1, CYP1B1, CYP2C9, CYP2C8, CYP1A1, CYP4B1, CYP2U1, CYP3A4, CYP3A7, CYP2C19, CYP2S1, CYP4F11, CYP4Z1, CYP4F12, CYP4X1, CYP4F8, CYP2B6, CYP2F1, CYP2A13, CYP2A7, CYP2A6, GSTM1, UGT2B10, UGT2A3, UGT2B28, UGT3A1, UGT2B4, UGT1A6, UGT3A2, UGT2B7, UGT2A1, UGT2B15, UGT2B17, UGT2B11, UGT1A5, UGT1A9, UGT1A1, UGT1A8, UGT1A10, UGT1A3, UGT1A7, UGT1A4, BCO1